Deoxyribose and Deoxynucleoside Catabolism in Staphylococcus aureus subsp. aureus N315
Subsystem of Staphylococcus_aureus_subsp._aureus_N315_SEED_model (yw595/SEED), a genome-scale metabolic model of Staphylococcus aureus subsp. aureus N315. It holds 6 reactions and 6 genes.

- Phosphate + H+ + Deoxyguanosine ⇌ Guanine + deoxyribose-1-phosphate in the cytosol. Deoxyguanosine:orthophosphate ribosyltransferase (EC 2.4.2.4), encoded by (peg.134) or (peg.2007).
- Phosphate + H+ + Deoxyadenosine ⇌ Adenine + deoxyribose-1-phosphate in the cytosol. Deoxyadenosine:orthophosphate ribosyltransferase (EC 2.4.2.4), encoded by (peg.134) or (peg.2007).
- deoxyribose-1-phosphate ⇌ deoxyribose-5-phosphate in the cytosol. 2-Deoxy-D-ribose 1-phosphate 1,5-phosphomutase (EC 5.4.2.7), encoded by peg.137.
- deoxyribose-5-phosphate ⇌ Acetaldehyde + Glyceraldehyde3-phosphate in the cytosol. 2-Deoxy-D-ribose-5-phosphate acetaldehyde-lyase (EC 4.1.2.4), encoded by (peg.136) or (peg.2006).
- ADP + deoxyribose-5-phosphate ⇌ ATP + Thyminose in the cytosol. Deoxyribokinase (EC 2.7.1.15), encoded by peg.265.
- Ribose 1-phosphate ⇌ ribose-5-phosphate in the cytosol. D-Ribose 1,5-phosphomutase (EC 5.4.2.7), encoded by peg.137.